A KEGG organism pathway
Organism: Sphingobium sp. WTD-1 (Prokaryotes > Bacteria > Alphaproteobacteria > Sphingobium)
Derived from the reference map by orthology, which does not show that the pathway is active here.
Only part of this genome's gene assignments is listed here.

## Reactions
- UDP-N-acetyl-alpha-D-glucosamine => UDP-N-acetyl-3-(1-carboxyvinyl)-D-glucosamine. Phosphoenolpyruvate + UDP-N-acetyl-alpha-D-glucosamine <=> UDP-N-acetyl-3-(1-carboxyvinyl)-D-glucosamine + Orthophosphate (R00660, EC 2.5.1.7). Catalysed by UDP-N-acetylglucosamine 1-carboxyvinyltransferase: murA (N6H05_25115).
- UDP-N-acetyl-3-(1-carboxyvinyl)-D-glucosamine => UDP-N-acetylmuramate. UDP-N-acetylmuramate + NAD+ <=> UDP-N-acetyl-3-(1-carboxyvinyl)-D-glucosamine + NADH + H+ (R03191, EC 1.3.1.98). Catalysed by UDP-N-acetylmuramate dehydrogenase: murB (N6H05_12110).
- UDP-N-acetylmuramate => UDP-N-acetylmuramoyl-L-alanine. ATP + UDP-N-acetylmuramate + L-Alanine <=> ADP + Orthophosphate + UDP-N-acetylmuramoyl-L-alanine (R03193, EC 6.3.2.8). Catalysed by UDP-N-acetylmuramate--alanine ligase: murC (N6H05_12100).
- UDP-N-acetylmuramoyl-L-alanine => UDP-N-acetylmuramoyl-L-alanyl-D-glutamate. ATP + UDP-N-acetylmuramoyl-L-alanine + D-Glutamate <=> ADP + Orthophosphate + UDP-N-acetylmuramoyl-L-alanyl-D-glutamate (R02783, EC 6.3.2.9). Catalysed by UDP-N-acetylmuramoylalanine--D-glutamate ligase: murD (N6H05_12085).
- UDP-N-acetylmuramoyl-L-alanyl-gamma-D-glutamyl-L-lysine + D-Alanyl-D-alanine => UDPMurNAc(oyl-L-Ala-D-gamma-Glu-L-Lys-D-Ala-D-Ala). ATP + UDP-N-acetylmuramoyl-L-alanyl-gamma-D-glutamyl-L-lysine + D-Alanyl-D-alanine <=> ADP + Orthophosphate + UDPMurNAc(oyl-L-Ala-D-gamma-Glu-L-Lys-D-Ala-D-Ala) (R04573, EC 6.3.2.10). Catalysed by UDP-N-acetylmuramoyl-tripeptide--D-alanyl-D-alanine ligase: N6H05_12075.
- UDPMurNAc(oyl-L-Ala-D-gamma-Glu-L-Lys-D-Ala-D-Ala) + di-trans,poly-cis-Undecaprenyl phosphate => MurAc(oyl-L-Ala-D-gamma-Glu-L-Lys-D-Ala-D-Ala)-diphospho-undecaprenol. UDPMurNAc(oyl-L-Ala-D-gamma-Glu-L-Lys-D-Ala-D-Ala) + di-trans,poly-cis-Undecaprenyl phosphate <=> UMP + MurAc(oyl-L-Ala-D-gamma-Glu-L-Lys-D-Ala-D-Ala)-diphospho-undecaprenol (R05629, EC 2.7.8.13). Catalysed by phospho-N-acetylmuramoyl-pentapeptide-transferase: mraY (N6H05_12080).
- MurAc(oyl-L-Ala-D-gamma-Glu-L-Lys-D-Ala-D-Ala)-diphospho-undecaprenol => Undecaprenyl-diphospho-N-acetylmuramoyl-(N-acetylglucosamine)-L-alanyl-gamma-D-glutamyl-L-lysyl-D-alanyl-D-alanine. MurAc(oyl-L-Ala-D-gamma-Glu-L-Lys-D-Ala-D-Ala)-diphospho-undecaprenol + UDP-N-acetyl-alpha-D-glucosamine <=> Undecaprenyl-diphospho-N-acetylmuramoyl-(N-acetylglucosamine)-L-alanyl-gamma-D-glutamyl-L-lysyl-D-alanyl-D-alanine + UDP (R05662, EC 2.4.1.227). Catalysed by UDP-N-acetylglucosamine--N-acetylmuramyl-(pentapeptide) pyrophosphoryl-undecaprenol N-acetylglucosamine transferase: murG (N6H05_12095).
- UDP-N-acetylmuramoyl-L-alanyl-D-glutamate => UDP-N-acetylmuramoyl-L-alanyl-gamma-D-glutamyl-meso-2,6-diaminopimelate. ATP + UDP-N-acetylmuramoyl-L-alanyl-D-glutamate + meso-2,6-Diaminoheptanedioate <=> ADP + Orthophosphate + UDP-N-acetylmuramoyl-L-alanyl-gamma-D-glutamyl-meso-2,6-diaminopimelate (R02788, EC 6.3.2.13). Catalysed by UDP-N-acetylmuramoyl-L-alanyl-D-glutamate--2,6-diaminopimelate ligase: N6H05_12070.
- UDP-N-acetylmuramoyl-L-alanyl-gamma-D-glutamyl-meso-2,6-diaminopimelate + D-Alanyl-D-alanine => UDP-N-acetylmuramoyl-L-alanyl-D-glutamyl-6-carboxy-L-lysyl-D-alanyl-D-alanine. ATP + UDP-N-acetylmuramoyl-L-alanyl-gamma-D-glutamyl-meso-2,6-diaminopimelate + D-Alanyl-D-alanine <=> ADP + Orthophosphate + UDP-N-acetylmuramoyl-L-alanyl-D-glutamyl-6-carboxy-L-lysyl-D-alanyl-D-alanine (R04617, EC 6.3.2.10). Catalysed by UDP-N-acetylmuramoyl-tripeptide--D-alanyl-D-alanine ligase: N6H05_12075.
- UDP-N-acetylmuramoyl-L-alanyl-D-glutamyl-6-carboxy-L-lysyl-D-alanyl-D-alanine + di-trans,poly-cis-Undecaprenyl phosphate => Undecaprenyl-diphospho-N-acetylmuramoyl-L-alanyl-D-glutamyl-meso-2,6-diaminopimeloyl-D-alanyl-D-alanine. UDP-N-acetylmuramoyl-L-alanyl-D-glutamyl-6-carboxy-L-lysyl-D-alanyl-D-alanine + di-trans,poly-cis-Undecaprenyl phosphate <=> UMP + Undecaprenyl-diphospho-N-acetylmuramoyl-L-alanyl-D-glutamyl-meso-2,6-diaminopimeloyl-D-alanyl-D-alanine (R05630, EC 2.7.8.13). Catalysed by phospho-N-acetylmuramoyl-pentapeptide-transferase: mraY.
- Undecaprenyl-diphospho-N-acetylmuramoyl-L-alanyl-D-glutamyl-meso-2,6-diaminopimeloyl-D-alanyl-D-alanine => Undecaprenyl-diphospho-N-acetylmuramoyl-(N-acetylglucosamine)-L-alanyl-D-glutamyl-meso-2,6-diaminopimeloyl-D-alanyl-D-alanine. Undecaprenyl-diphospho-N-acetylmuramoyl-L-alanyl-D-glutamyl-meso-2,6-diaminopimeloyl-D-alanyl-D-alanine + UDP-N-acetyl-alpha-D-glucosamine <=> Undecaprenyl-diphospho-N-acetylmuramoyl-(N-acetylglucosamine)-L-alanyl-D-glutamyl-meso-2,6-diaminopimeloyl-D-alanyl-D-alanine + UDP (R05032, EC 2.4.1.227). Catalysed by UDP-N-acetylglucosamine--N-acetylmuramyl-(pentapeptide) pyrophosphoryl-undecaprenol N-acetylglucosamine transferase: murG.
- UDP-N-acetyl-3-(1-carboxyvinyl)-D-glucosamine => UDP-N-acetylmuramate. UDP-N-acetylmuramate + NADP+ <=> UDP-N-acetyl-3-(1-carboxyvinyl)-D-glucosamine + NADPH + H+ (R03192, EC 1.3.1.98). Catalysed by UDP-N-acetylmuramate dehydrogenase: murB.
- trans,trans-Farnesyl diphosphate => di-trans,poly-cis-Undecaprenyl diphosphate. trans,trans-Farnesyl diphosphate + 8 Isopentenyl diphosphate <=> di-trans,poly-cis-Undecaprenyl diphosphate + 8 Diphosphate (R06447, EC 2.5.1.31). Catalysed by undecaprenyl diphosphate synthase: N6H05_22120.

## Other genes on the map
- N6H05_12065: penicillin-binding protein 2 [K03587; EC 3.4.16.4]
- mtgA (N6H05_15035): peptidoglycan glycosyltransferase [K03814; EC 2.4.99.28]
- N6H05_04430: PBP1A family penicillin-binding protein [K05366; EC 2.4.99.28, 3.4.16.4]
- N6H05_16640: PBP1A family penicillin-binding protein [K05366; EC 2.4.99.28, 3.4.16.4]
- mrdA (N6H05_16785): penicillin-binding protein 2 [K05515; EC 3.4.16.4]
- rodA (N6H05_16790): peptidoglycan glycosyltransferase [K05837; EC 2.4.99.28]

This pathway is Peptidoglycan biosynthesis - Sphingobium sp. WTD-1.
KEGG pathway spwt00550
Class: Metabolism > Glycan biosynthesis and metabolism
